One subsystem of Path2Models BMID000000142243, a genome-scale metabolic model of Desulfitobacterium dichloroeliminans (strain LMG P-21439 / DCA1): 17 reactions and 17 genes.
The model assigns no subsystems; reactions are grouped by the KEGG pathway of their KEGG reaction, so a group may be only a fragment of its pathway. Arrows are two-way because the pipeline did not curate directions.

1. Acetyl-CoA:acetyl-CoA C-acetyltransferase, EC 2.3.1.16, 2.3.1.9
   CoA + acetoacetyl-CoA(4-) <-> 2 acetyl-CoA(4-)  (intracellular)
   Genes: Desdi_1975 or Desdi_2706 or Desdi_2710 or Desdi_3432

2. 1-Deoxy-D-xylulose-5-phosphate pyruvate-lyase (carboxylating), EC 2.2.1.7
   H(+) + pyruvate + D-glyceraldehyde 3-phosphate <-> CO(2) + 1-deoxy-D-xylulose 5-phosphate(2-)  (intracellular)
   Genes: Desdi_2416

3. 1-Deoxy-D-xylulose-5-phosphate isomeroreductase, EC 1.1.1.267
   H(+) + NADPH + 1-deoxy-D-xylulose 5-phosphate(2-) <-> 2-C-methyl-D-erythritol 4-phosphate(2-) + NADP(+)  (intracellular)
   Genes: Desdi_2590

4. CTP: 2-C-Methyl-D-erythritol 4-phosphate cytidylyltransferase, EC 2.7.7.60
   H(+) + diphosphate(3-) + 4-CDP-2-C-methyl-D-erythritol(2-) <-> H(+) + 2-C-methyl-D-erythritol 4-phosphate(2-) + CTP(3-)  (intracellular)
   Genes: Desdi_0407 or Desdi_2899

5. dimethyallyl diphosphate:NADP+ oxidoreductase, EC 1.17.1.2
   Dimethylallyl diphosphate + H2O + NADP(+) <-> H(+) + NADPH + 1-hydroxy-2-methyl-2-(E)-butenyl 4-diphosphate  (intracellular)
   Genes: Desdi_2340

6. (E)-4-hydroxy-3-methylbut-2-en-1-yl-diphosphate:oxidized ferredoxin oxidoreductase (hydrating), EC 1.17.7.1
   H(+) + 2-C-methyl-D-erythritol 2,4-cyclic diphosphate(2-) + 2 reduced ferredoxin <-> 2 oxidized ferredoxin + H2O + 1-hydroxy-2-methyl-2-(E)-butenyl 4-diphosphate  (intracellular)
   Genes: Desdi_2588

7. R08210, EC 1.17.1.2
   Dimethylallyl diphosphate + H2O + NAD(+) <-> H(+) + NADH(2-) + 1-hydroxy-2-methyl-2-(E)-butenyl 4-diphosphate  (intracellular)
   Genes: Desdi_2340

8. isopentenyl-diphosphate:NAD(P)+ oxidoreductase, EC 1.17.1.2
   H2O + NADP(+) + Isopentenyl diphosphate <-> H(+) + NADPH + 1-hydroxy-2-methyl-2-(E)-butenyl 4-diphosphate  (intracellular)
   Genes: Desdi_2340

9. isopentenyl-diphosphate:NAD+ oxidoreductase, EC 1.17.1.2
   H2O + NAD(+) + Isopentenyl diphosphate <-> H(+) + NADH(2-) + 1-hydroxy-2-methyl-2-(E)-butenyl 4-diphosphate  (intracellular)
   Genes: Desdi_2340

10. ATP:4-(Cytidine 5'-diphospho)-2-C-methyl-D-erythritol 2-phosphotransferase, EC 2.7.1.148
   H(+) + 4-CDP-2-C-methyl-D-erythritol 2-phosphate + ADP <-> 4-CDP-2-C-methyl-D-erythritol(2-) + ATP  (intracellular)
   Genes: Desdi_0051

11. 2-Phospho-4-(cytidine 5'-diphospho)-2-C-methyl-D-erythritol CMP-lyase (cyclizing), EC 4.6.1.12
   4-CDP-2-C-methyl-D-erythritol 2-phosphate <-> 2-C-methyl-D-erythritol 2,4-cyclic diphosphate(2-) + CMP  (intracellular)
   Genes: Desdi_0408

12. GPPSYN-RXN, EC 2.5.1.1, 2.5.1.10, 2.5.1.29
   Dimethylallyl diphosphate + Isopentenyl diphosphate <-> Geranyl diphosphate + diphosphate(3-)  (intracellular)
   Genes: Desdi_2419

13. Geranyl-diphosphate:isopentenyl-diphosphate geranyltrans-transferase, EC 2.5.1.1, 2.5.1.10, 2.5.1.29
   Geranyl diphosphate + Isopentenyl diphosphate <-> diphosphate(3-) + Farnesyl diphosphate  (intracellular)
   Genes: Desdi_2419

14. (2E,6E)-farnesyl-diphosphate:isopentenyl-diphosphate cistransferase (adding 8 isopentenyl units), EC 2.5.1.31
   Farnesyl diphosphate + 8 Isopentenyl diphosphate <-> 8 diphosphate(3-) + Undecaprenyl diphosphate  (intracellular)
   Genes: Desdi_2593

15. trans,trans-Farnesyl-diphosphate:isopentenyl-diphosphate farnesyltranstransferase, EC 2.5.1.29
   Farnesyl diphosphate + Isopentenyl diphosphate <-> diphosphate(3-) + Geranylgeranyl diphosphate  (intracellular)
   Genes: Desdi_2419

16. (2E,6E)-farnesyl-diphosphate:isopentenyl-diphosphate farnesyltranstransferase (adding 4 isopentenyl units), EC 2.5.1.30
   Farnesyl diphosphate + 4 Isopentenyl diphosphate <-> 4 diphosphate(3-) + all-trans-Heptaprenyl diphosphate  (intracellular)
   Genes: Desdi_1244 or Desdi_2325

17. CAAX protease, EC 3.4.22.-, 3.4.24.84
   H2O + S-Farnesyl protein <-> a peptide + Protein C-terminal S-farnesyl-L-cysteine  (intracellular)
   Genes: Desdi_2038

Genes: Desdi_1975, Desdi_2706, Desdi_2710, Desdi_3432, Desdi_2416, Desdi_2590, Desdi_0407, Desdi_2899, Desdi_0051, Desdi_0408, Desdi_2588, Desdi_2340, Desdi_2419, Desdi_2593, Desdi_1244, Desdi_2325, Desdi_2038

Subsystem: Terpenoid backbone biosynthesis